blankName (SysBioChalmers/Yarrowia_Multifactor): Steroid biosynthesis
Organism: Yarrowia lipolytica CLIB122
54 reactions and 18 genes.

reaction | equation | compartment | EC | gene rule | PMID
squalene epoxidase (NAD) | H+_p+1 [endoplasmic reticulum] + oxygen [endoplasmic reticulum] + NADH [endoplasmic reticulum] + squalene [endoplasmic reticulum] + 10.714 prot_Q6C5R8 [cytoplasm] -> H2O [endoplasmic reticulum] + (S)-2,3-epoxysqualene [endoplasmic reticulum] + NAD [endoplasmic reticulum] | several | - | YALI0E15730g | - Closed in the default model.
squalene epoxidase (NADP) | H+_p+1 [endoplasmic reticulum] + NADPH [endoplasmic reticulum] + oxygen [endoplasmic reticulum] + squalene [endoplasmic reticulum] + 10.714 prot_Q6C5R8 [cytoplasm] -> NADP(+) [endoplasmic reticulum] + H2O [endoplasmic reticulum] + (S)-2,3-epoxysqualene [endoplasmic reticulum] | several | - | YALI0E15730g | -
C-s24 sterol reductase | H+_p+1 [endoplasmic reticulum] + NADPH [endoplasmic reticulum] + ergosta-5,7,22,24(28)-tetraen-3beta-ol [endoplasmic reticulum] + 10.9904 prot_Q6C8J1 [cytoplasm] -> NADP(+) [endoplasmic reticulum] + ergosterol [endoplasmic reticulum] | several | - | YALI0D19206g | -
ergosteryl ester hydrolase (16:1), lipid particle | ergosteryl palmitoleate [lipid particle] + H2O [lipid particle] + 5.42952 prot_Q6C3U6 [cytoplasm] -> ergosterol [lipid particle] + H+_p+1 [lipid particle] + palmitoleate [lipid particle] | several | - | YALI0E32035g | -
ergosteryl ester hydrolase (16:1), lipid particle | ergosteryl palmitoleate [lipid particle] + H2O [lipid particle] + 7.07434 prot_Q6C7I7 [cytoplasm] -> ergosterol [lipid particle] + H+_p+1 [lipid particle] + palmitoleate [lipid particle] | several | - | YALI0E00528g | -
ergosteryl ester hydrolase (18:1), lipid particle | H2O [lipid particle] + ergosteryl oleate [lipid particle] + 5.39931 prot_Q6C3U6 [cytoplasm] -> ergosterol [lipid particle] + H+_p+1 [lipid particle] + oleate [lipid particle] | several | - | YALI0E32035g | -
ergosteryl ester hydrolase (18:1), lipid particle | H2O [lipid particle] + ergosteryl oleate [lipid particle] + 7.04632 prot_Q6C7I7 [cytoplasm] -> ergosterol [lipid particle] + H+_p+1 [lipid particle] + oleate [lipid particle] | several | - | YALI0E00528g | -
episteryl ester hydrolase (16:1), lipid particle | H2O [lipid particle] + episteryl palmitoleate [lipid particle] + 7.05215 prot_Q6C7I7 [cytoplasm] -> H+_p+1 [lipid particle] + palmitoleate [lipid particle] + episterol [lipid particle] | several | - | YALI0E00528g | -
episteryl ester hydrolase (18:1), lipid particle | H2O [lipid particle] + episteryl oleate [lipid particle] + 7.00394 prot_Q6C7I7 [cytoplasm] -> H+_p+1 [lipid particle] + oleate [lipid particle] + episterol [lipid particle] | several | - | YALI0E00528g | -
fecosteryl ester hydrolase (16:1), lipid particle | H2O [lipid particle] + fecosteryl palmitoleate [lipid particle] + 7.10695 prot_Q6C7I7 [cytoplasm] -> H+_p+1 [lipid particle] + palmitoleate [lipid particle] + fecosterol [lipid particle] | several | - | YALI0E00528g | -
fecosteryl ester hydrolase (18:1), lipid particle | H2O [lipid particle] + fecosteryl oleate [lipid particle] + 7.07774 prot_Q6C7I7 [cytoplasm] -> H+_p+1 [lipid particle] + oleate [lipid particle] + fecosterol [lipid particle] | several | - | YALI0E00528g | -
lanosteryl ester hydrolase (16:1), lipid particle | H2O [lipid particle] + lanosteryl palmitoleate [lipid particle] + 7.42444 prot_Q6C7I7 [cytoplasm] -> H+_p+1 [lipid particle] + palmitoleate [lipid particle] + lanosterol [lipid particle] | several | - | YALI0E00528g | -
lanosteryl ester hydrolase (18:1), lipid particle | H2O [lipid particle] + lanosteryl oleate [lipid particle] + 7.35896 prot_Q6C7I7 [cytoplasm] -> H+_p+1 [lipid particle] + oleate [lipid particle] + lanosterol [lipid particle] | several | - | YALI0E00528g | -
zymosteryl ester hydrolase (16:1), lipid particle | H2O [lipid particle] + zymosteryl palmitoleate [lipid particle] + 6.96776 prot_Q6C7I7 [cytoplasm] -> H+_p+1 [lipid particle] + palmitoleate [lipid particle] + zymosterol [lipid particle] | several | - | YALI0E00528g | -
zymosteryl ester hydrolase (18:1), lipid particle | H2O [lipid particle] + zymosteryl oleate [lipid particle] + 6.94504 prot_Q6C7I7 [cytoplasm] -> H+_p+1 [lipid particle] + oleate [lipid particle] + zymosterol [lipid particle] | several | - | YALI0E00528g | -
zymosteryl ester hydrolase (16:1), cell envelope | H2O [cell envelope] + zymosteryl palmitoleate [cell envelope] + 6.96776 prot_Q6C7I7 [cytoplasm] -> zymosterol [cell envelope] + palmitoleate [cell envelope] + H+_p+1 [cell envelope] | several | - | YALI0E00528g | -
zymosteryl ester hydrolase (18:1), cell envelope | H2O [cell envelope] + zymosteryl oleate [cell envelope] + 6.94504 prot_Q6C7I7 [cytoplasm] -> zymosterol [cell envelope] + oleate [cell envelope] + H+_p+1 [cell envelope] | several | - | YALI0E00528g | -
lanosterol synthase | (S)-2,3-epoxysqualene + 0.782979 prot_Q6C2X2 -> lanosterol | cytoplasm | - | YALI0F04378g | -
cytochrome P450 lanosterol 14-alpha-demethylase (NADP) | 2 H+_p+1 + 3 oxygen + 3 NADPH + lanosterol + 1.81189 prot_F2Z6C9 + 1.33843 prot_Q6CFP4 -> 4 H2O + formate + 4,4-dimethyl-5alpha-cholesta-8,14,24-trien-3beta-ol + 3 NADP(+) | cytoplasm | - | YALI0D04422g and YALI0B05126g | -
C-14 sterol reductase | H+_p+1 + 4,4-dimethyl-5alpha-cholesta-8,14,24-trien-3beta-ol + NADPH + 0.808975 prot_Q6CDK2 -> 14-demethyllanosterol + NADP(+) | cytoplasm | - | YALI0B23298g | -
C-4 sterol methyl oxidase (4,4-dimethylzymosterol) | 3 H+_p+1 + 3 oxygen + 14-demethyllanosterol + 3 NADPH + 0.713969 prot_Q6C231 -> 4 H2O + 4beta-methylzymosterol-4alpha-carboxylic acid + 3 NADP(+) | cytoplasm | - | YALI0F11297g | -
C-3 sterol dehydrogenase (4-methylzymosterol) | 4beta-methylzymosterol-4alpha-carboxylic acid + NADP(+) + 9.84722 prot_Q6CB38 -> H+_p+1 + 3-dehydro-4-methylzymosterol + NADPH + CO2 | cytoplasm | - | YALI0C22165g | -
squalene synthase | H+_p+1 + NADPH + 2 farnesyl diphosphate + 4.30513 prot_Q9Y753 -> 2 diphosphate + NADP(+) + squalene | cytoplasm | - | YALI0A10076g | -
C-3 sterol dehydrogenase | zymosterol intermediate 1c + NADP(+) + 14.4899 prot_Q6CB38 -> H+_p+1 + zymosterol intermediate 2 + NADPH + CO2 | cytoplasm | - | YALI0C22165g | -
C-22 sterol desaturase (NADP) | H+_p+1 + oxygen + ergosta-5,7,24(28)-trien-3beta-ol + NADPH + 11.5831 prot_Q6CGM4 -> 2 H2O + ergosta-5,7,22,24(28)-tetraen-3beta-ol + NADP(+) | cytoplasm | - | YALI0A18062g | -
C-3 sterol keto reductase (4-methylzymosterol) | H+_p+1 + 3-dehydro-4-methylzymosterol + NADPH + 0.779469 prot_Q6CE88 -> 4alpha-methylzymosterol + NADP(+) | cytoplasm | - | YALI0B17644g | -
C-4 methyl sterol oxidase | H+_p+1 + oxygen + 4alpha-methylzymosterol + NADPH + 0.713969 prot_Q6C231 -> H2O + zymosterol intermediate 1a + NADP(+) | cytoplasm | - | YALI0F11297g | -
C-4 methyl sterol oxidase | H+_p+1 + oxygen + zymosterol intermediate 1a + NADPH + 0.713969 prot_Q6C231 -> 2 H2O + zymosterol intermediate 1b + NADP(+) | cytoplasm | - | YALI0F11297g | -
C-4 methyl sterol oxidase | H+_p+1 + oxygen + zymosterol intermediate 1b + NADPH + 0.713969 prot_Q6C231 -> H2O + zymosterol intermediate 1c + NADP(+) | cytoplasm | - | YALI0F11297g | -
C-3 sterol keto reductase (zymosterol) | H+_p+1 + zymosterol intermediate 2 + NADPH + 0.779469 prot_Q6CE88 -> zymosterol + NADP(+) | cytoplasm | - | YALI0B17644g | -
S-adenosyl-methionine delta-24-sterol-c-methyltransferase | S-adenosyl-L-methionine + zymosterol + 14.1062 prot_Q6C2D9 -> H+_p+1 + S-adenosyl-L-homocysteine + fecosterol | cytoplasm | - | YALI0F08701g | -
C-5 sterol desaturase | H+_p+1 + oxygen + episterol + NADPH + 8.87842 prot_Q6C8C2 -> 2 H2O + ergosta-5,7,24(28)-trien-3beta-ol + NADP(+) | cytoplasm | - | YALI0D20878g | -
C-8 sterol isomerase | fecosterol + 0.976027 prot_Q6CEA6 -> episterol | cytoplasm | - | YALI0B17204g | -
C-8 sterol isomerase | fecosterol + 4.02243 prot_Q6C3U4 -> episterol | cytoplasm | - | YALI0E32065g | -
acyl-CoA:sterol acyltransferase (oleoyl-CoA:episterol), ER membrane | oleoyl-CoA [endoplasmic reticulum membrane] + episterol [endoplasmic reticulum membrane] + 0.138889 prot_Q6C2M6 [cytoplasm] -> CoA [endoplasmic reticulum membrane] + episteryl oleate [endoplasmic reticulum membrane] | several | - | YALI0F06578g | -
acyl-CoA:sterol acyltransferase (oleoyl-CoA:episterol), ER membrane (reversible) | CoA [endoplasmic reticulum membrane] + episteryl oleate [endoplasmic reticulum membrane] + 0.0531945 prot_Q6C2M6 [cytoplasm] -> oleoyl-CoA [endoplasmic reticulum membrane] + episterol [endoplasmic reticulum membrane] | several | - | YALI0F06578g | -
acyl-CoA:sterol acyltransferase (oleoyl-CoA:ergosterol), ER membrane | oleoyl-CoA [endoplasmic reticulum membrane] + ergosterol [endoplasmic reticulum membrane] + 0.138889 prot_Q6C2M6 [cytoplasm] -> CoA [endoplasmic reticulum membrane] + ergosteryl oleate [endoplasmic reticulum membrane] | several | - | YALI0F06578g | -
acyl-CoA:sterol acyltransferase (oleoyl-CoA:ergosterol), ER membrane (reversible) | CoA [endoplasmic reticulum membrane] + ergosteryl oleate [endoplasmic reticulum membrane] + 0.0531945 prot_Q6C2M6 [cytoplasm] -> oleoyl-CoA [endoplasmic reticulum membrane] + ergosterol [endoplasmic reticulum membrane] | several | - | YALI0F06578g | -
acyl-CoA:sterol acyltransferase (oleoyl-CoA:fecosterol), ER membrane | oleoyl-CoA [endoplasmic reticulum membrane] + fecosterol [endoplasmic reticulum membrane] + 0.138889 prot_Q6C2M6 [cytoplasm] -> CoA [endoplasmic reticulum membrane] + fecosteryl oleate [endoplasmic reticulum membrane] | several | - | YALI0F06578g | -
acyl-CoA:sterol acyltransferase (oleoyl-CoA:fecosterol), ER membrane (reversible) | CoA [endoplasmic reticulum membrane] + fecosteryl oleate [endoplasmic reticulum membrane] + 0.0531945 prot_Q6C2M6 [cytoplasm] -> oleoyl-CoA [endoplasmic reticulum membrane] + fecosterol [endoplasmic reticulum membrane] | several | - | YALI0F06578g | -
acyl-CoA:sterol acyltransferase (oleoyl-CoA:lanosterol), ER membrane | oleoyl-CoA [endoplasmic reticulum membrane] + lanosterol [endoplasmic reticulum membrane] + 0.138889 prot_Q6C2M6 [cytoplasm] -> CoA [endoplasmic reticulum membrane] + lanosteryl oleate [endoplasmic reticulum membrane] | several | - | YALI0F06578g | -
acyl-CoA:sterol acyltransferase (oleoyl-CoA:lanosterol), ER membrane (reversible) | CoA [endoplasmic reticulum membrane] + lanosteryl oleate [endoplasmic reticulum membrane] + 0.0531945 prot_Q6C2M6 [cytoplasm] -> oleoyl-CoA [endoplasmic reticulum membrane] + lanosterol [endoplasmic reticulum membrane] | several | - | YALI0F06578g | -
acyl-CoA:sterol acyltransferase (oleoyl-CoA:zymosterol), ER membrane | oleoyl-CoA [endoplasmic reticulum membrane] + zymosterol [endoplasmic reticulum membrane] + 0.138889 prot_Q6C2M6 [cytoplasm] -> CoA [endoplasmic reticulum membrane] + zymosteryl oleate [endoplasmic reticulum membrane] | several | - | YALI0F06578g | -
acyl-CoA:sterol acyltransferase (oleoyl-CoA:zymosterol), ER membrane (reversible) | CoA [endoplasmic reticulum membrane] + zymosteryl oleate [endoplasmic reticulum membrane] + 0.0531945 prot_Q6C2M6 [cytoplasm] -> oleoyl-CoA [endoplasmic reticulum membrane] + zymosterol [endoplasmic reticulum membrane] | several | - | YALI0F06578g | -
acyl-CoA:sterol acyltransferase (palmitoleoyl-CoA:zymosterol), ER membrane | zymosterol [endoplasmic reticulum membrane] + palmitoleoyl-CoA [endoplasmic reticulum membrane] + 0.134684 prot_Q6C2M6 [cytoplasm] -> CoA [endoplasmic reticulum membrane] + zymosteryl palmitoleate [endoplasmic reticulum membrane] | several | - | YALI0F06578g | -
acyl-CoA:sterol acyltransferase (palmitoleoyl-CoA:zymosterol), ER membrane (reversible) | CoA [endoplasmic reticulum membrane] + zymosteryl palmitoleate [endoplasmic reticulum membrane] + 0.0531945 prot_Q6C2M6 [cytoplasm] -> zymosterol [endoplasmic reticulum membrane] + palmitoleoyl-CoA [endoplasmic reticulum membrane] | several | - | YALI0F06578g | -
acyl-CoA:sterol acyltransferase (palmitoleoyl-CoA:episterol), ER membrane | episterol [endoplasmic reticulum membrane] + palmitoleoyl-CoA [endoplasmic reticulum membrane] + 0.134684 prot_Q6C2M6 [cytoplasm] -> CoA [endoplasmic reticulum membrane] + episteryl palmitoleate [endoplasmic reticulum membrane] | several | - | YALI0F06578g | -
acyl-CoA:sterol acyltransferase (palmitoleoyl-CoA:episterol), ER membrane (reversible) | CoA [endoplasmic reticulum membrane] + episteryl palmitoleate [endoplasmic reticulum membrane] + 0.0531945 prot_Q6C2M6 [cytoplasm] -> episterol [endoplasmic reticulum membrane] + palmitoleoyl-CoA [endoplasmic reticulum membrane] | several | - | YALI0F06578g | -
acyl-CoA:sterol acyltransferase (palmitoleoyl-CoA:ergosterol), ER membrane | ergosterol [endoplasmic reticulum membrane] + palmitoleoyl-CoA [endoplasmic reticulum membrane] + 0.134684 prot_Q6C2M6 [cytoplasm] -> CoA [endoplasmic reticulum membrane] + ergosteryl palmitoleate [endoplasmic reticulum membrane] | several | - | YALI0F06578g | -
acyl-CoA:sterol acyltransferase (palmitoleoyl-CoA:ergosterol), ER membrane (reversible) | CoA [endoplasmic reticulum membrane] + ergosteryl palmitoleate [endoplasmic reticulum membrane] + 0.0531945 prot_Q6C2M6 [cytoplasm] -> ergosterol [endoplasmic reticulum membrane] + palmitoleoyl-CoA [endoplasmic reticulum membrane] | several | - | YALI0F06578g | -
acyl-CoA:sterol acyltransferase (palmitoleoyl-CoA:fecosterol), ER membrane | fecosterol [endoplasmic reticulum membrane] + palmitoleoyl-CoA [endoplasmic reticulum membrane] + 0.134684 prot_Q6C2M6 [cytoplasm] -> CoA [endoplasmic reticulum membrane] + fecosteryl palmitoleate [endoplasmic reticulum membrane] | several | - | YALI0F06578g | -
acyl-CoA:sterol acyltransferase (palmitoleoyl-CoA:fecosterol), ER membrane (reversible) | CoA [endoplasmic reticulum membrane] + fecosteryl palmitoleate [endoplasmic reticulum membrane] + 0.0531945 prot_Q6C2M6 [cytoplasm] -> fecosterol [endoplasmic reticulum membrane] + palmitoleoyl-CoA [endoplasmic reticulum membrane] | several | - | YALI0F06578g | -
acyl-CoA:sterol acyltransferase (palmitoleoyl-CoA:lanosterol), ER membrane | lanosterol [endoplasmic reticulum membrane] + palmitoleoyl-CoA [endoplasmic reticulum membrane] + 0.134684 prot_Q6C2M6 [cytoplasm] -> CoA [endoplasmic reticulum membrane] + lanosteryl palmitoleate [endoplasmic reticulum membrane] | several | - | YALI0F06578g | -
acyl-CoA:sterol acyltransferase (palmitoleoyl-CoA:lanosterol), ER membrane (reversible) | CoA [endoplasmic reticulum membrane] + lanosteryl palmitoleate [endoplasmic reticulum membrane] + 0.0531945 prot_Q6C2M6 [cytoplasm] -> lanosterol [endoplasmic reticulum membrane] + palmitoleoyl-CoA [endoplasmic reticulum membrane] | several | - | YALI0F06578g | -